Biosynthesis of unsaturated fatty acids in Burkholderia pseudomallei (strain 668)
Subsystem of Path2Models BMID000000141060, a genome-scale metabolic model of Burkholderia pseudomallei (strain 668). It holds 23 reactions and 24 genes.
The model assigns no subsystems; reactions are grouped by the KEGG pathway of their KEGG reaction, so a group may be only a fragment of its pathway. Arrows are two-way because the pipeline did not curate directions.

- H(+) + NADH(2-) + (2E)-Octadecenoyl-[acp] ⇌ Octadecanoyl-[acyl-carrier protein] + NAD(+) in the intracellular. R07765 (EC 1.3.1.93), encoded by BURPS668_2494.
- Oleoyl-[acyl-carrier protein] + 2 H2O + an oxidized electron acceptor ⇌ Octadecanoyl-[acyl-carrier protein] + AH2 + dioxygen in the intracellular. Acyl-[acyl-carrier-protein],hydrogen-donor:oxygen oxidoreductase (EC 1.14.19.2), encoded by BURPS668_0972.
- 2 H(+) + 2 ferrocytochrome b5 + stearoyl-CoA(4-) + dioxygen ⇌ 2 ferricytochrome b5 + 2 H2O + oleoyl-CoA(4-) in the intracellular. steroyl-CoA,hydrogen-donor:oxygen oxidoreductase (EC 1.14.19.1), encoded by BURPS668_0972 or MetaCyc_GJ9C_6851_MONOMER or MetaCyc_GJ9C_6854_MONOMER or MetaCyc_GJ9C_68_MONOMER or MetaCyc_GJ9C_512_MONOMER or MetaCyc_GJ9C_971_MONOMER or MetaCyc_GJ9C_1333_MONOMER or MetaCyc_GJ9C_2712_MONOMER.
- H2O + oleoyl-CoA(4-) ⇌ H(+) + CoA + oleate in the intracellular. Oleoyl-CoA hydrolase (EC 3.1.2.-, 3.1.2.2, 3.1.2.20), encoded by BURPS668_2311.
- H2O + (2E)-Octadecenoyl-[acp] ⇌ 3-Hydroxyoctadecanoyl-[acp] in the intracellular. R07764 (EC 4.2.1.134), encoded by BURPS668_2425.
- H(+) + 3-Oxostearoyl-[acp] + NADPH ⇌ 3-Hydroxyoctadecanoyl-[acp] + NADP(+) in the intracellular. R07763 (EC 1.1.1.100), encoded by BURPS668_1076 or BURPS668_1234 or BURPS668_2790 or BURPS668_A1162 or BURPS668_A1271 or BURPS668_A1775.
- H(+) + 3-oxooctadecanoyl-CoA(4-) + NADPH ⇌ 3-hydroxyoctadecanoyl-CoA(4-) + NADP(+) in the intracellular. R07759 (EC 1.1.1.-, 1.1.1.211, 1.1.1.330), encoded by BURPS668_1076 or BURPS668_1234 or BURPS668_2790 or BURPS668_A1162 or BURPS668_A1271 or BURPS668_A1775.
- H2O + trans-2-octadecenoyl-CoA(4-) ⇌ 3-hydroxyoctadecanoyl-CoA(4-) in the intracellular. R07760 (EC 4.2.1.-, 4.2.1.134, 4.2.1.17, 4.2.1.74), no gene assigned.
- CO(2) + 3-Oxostearoyl-[acp] + holo-[acyl-carrier protein] ⇌ carboxyacetyl-[acyl-carrier protein] + palmitoyl-[acyl-carrier protein] in the intracellular. R07762 (EC 2.3.1.179, 2.3.1.199, 2.3.1.41), encoded by BURPS668_2788.
- H2O + (2E,6Z,9Z,12Z,15Z,18Z)-Tetracosahexa-2,6,9,12,15,18-enoyl-CoA ⇌ (6Z,9Z,12Z,15Z,18Z)-3-Hydroxytetracosapenta-6,9,12,15,18-enoyl-CoA in the intracellular. R07951 (EC 4.2.1.-), encoded by BURPS668_0075.
- H2O + (13Z,16Z)-Docosadi-13,16-enoyl-CoA ⇌ 2 H(+) + CoA + 13,16-Docosadienoic acid in the intracellular. R08273 (EC 3.1.2.-), encoded by BURPS668_0462.
- H2O + palmitoyl-CoA ⇌ H(+) + palmitate + CoA in the intracellular. Palmitoyl-CoA hydrolase (EC 3.1.2.2, 3.1.2.22), encoded by BURPS668_0686 or BURPS668_2311 or BURPS668_1782 or BURPS668_3537 or BURPS668_A2935.
- H2O + stearoyl-CoA(4-) ⇌ H(+) + CoA + stearate in the intracellular. Stearoyl-CoA hydrolase (EC 3.1.2.2, 3.1.2.20), encoded by BURPS668_2311.
- H(+) + CoA + nervonate ⇌ (Z)-15-tetracosenoyl-CoA + H2O in the intracellular. R08188 (EC 3.1.2.-), encoded by BURPS668_0462.
- H(+) + erucate + CoA ⇌ (13Z)-docos-13-enoyl-CoA + H2O in the intracellular. R08187 (EC 3.1.2.-), encoded by BURPS668_0462.
- H(+) + CoA + gondoate ⇌ (11Z)-eicos-11-enoyl-CoA + H2O in the intracellular. R08186 (EC 3.1.2.-), encoded by BURPS668_0462.
- H(+) + CoA + lignocerate ⇌ tetracosanoyl-CoA + H2O in the intracellular. R08185 (EC 3.1.2.-), encoded by BURPS668_0462.
- H(+) + CoA + behenate ⇌ behenoyl-CoA + H2O in the intracellular. R08184 (EC 3.1.2.-), encoded by BURPS668_0462.
- H2O + (7Z,10Z,13Z,16Z)-Docosatetraenoyl-CoA ⇌ 2 H(+) + CoA + adrenic acid in the intracellular. R08191 (EC 3.1.2.-), encoded by BURPS668_0462.
- H2O + (11Z,14Z)-icosa-11,14-dienoyl-CoA ⇌ H(+) + eicosadienoate + CoA in the intracellular. R08190 (EC 3.1.2.-), encoded by BURPS668_0462.
- H2O + (7Z,10Z,13Z,16Z,19Z)-Docosapentaenoyl-CoA ⇌ 2 H(+) + CoA + all-cis-7,10,13,16,19-docosapentaenoate in the intracellular. R08189 (EC 3.1.2.-), encoded by BURPS668_0462.
- H2O + eicosatrienoyl-CoA ⇌ H(+) + CoA + eicosatrienoate in the intracellular. R08192 (EC 3.1.2.-), encoded by BURPS668_0462.
- H2O + (2E,6Z,9Z,12Z,15Z,18Z,21Z)-Tetracosahepta-2,6,9,12,15,18,21-enoyl- CoA ⇌ (6Z,9Z,12Z,15Z,18Z,21Z)-3-Hydroxytetracosahexa-6,9,12,15,18,21- enoyl-CoA in the intracellular. R07935 (EC 4.2.1.-, 4.2.1.74), encoded by BURPS668_0075.